mbry_add_from_modelseed_5 (xinlia/BuildGEM): Pentose phosphate pathway
Organism: Methylocystis bryophila
12 reactions.
The model file names no subsystems; reactions are grouped by the subsystem or pathway that their identifiers have in BiGG, VMH, KEGG or MetaCyc, so a group may be only a fragment of its pathway.

1. beta-D-Glucose-6-phosphate:NADP+ 1-oxoreductase (rxn01975_c0), EC 1.1.1.49
   NADP + beta-D-Glucose 6-phosphate -> NADPH + H+ + 6-phospho-D-glucono-1-5-lactone  (cytosol)

2. 6-Phospho-D-glucono-1,5-lactone lactonohydrolase (rxn01476_c0), EC 3.1.1.31
   6-phospho-D-glucono-1-5-lactone + H2O -> H+ + 6-Phospho-D-gluconate  (cytosol)

3. 6-Phospho-D-gluconate:NADP+ 2-oxidoreductase (decarboxylating) (rxn01115_c0), EC 1.1.1.351, 1.1.1.44
   6-Phospho-D-gluconate + NADP -> NADPH + CO2 + D-Ribulose5-phosphate  (cytosol)

4. D-ribose-5-phosphate aldose-ketose-isomerase (rxn00777_c0), EC 5.3.1.6
   ribose-5-phosphate <-> D-Ribulose5-phosphate  (cytosol)

5. D-Ribulose-5-phosphate 3-epimerase (rxn01116_c0), EC 5.1.3.1
   D-Ribulose5-phosphate <-> D-Xylulose5-phosphate  (cytosol)

6. Sedoheptulose-7-phosphate:D-glyceraldehyde-3-phosphate glycolaldehyde transferase (rxn01200_c0), EC 2.2.1.1
   Sedoheptulose7-phosphate + Glyceraldehyde3-phosphate <-> D-Xylulose5-phosphate + ribose-5-phosphate  (cytosol)

7. ATP:D-ribose-5-phosphate diphosphotransferase (rxn00770_c0), EC 2.7.6.1
   ribose-5-phosphate + ATP <-> PRPP + AMP + H+  (cytosol)

8. D-Ribose 1,5-phosphomutase (rxn00778_c0), EC 5.4.2.2, 5.4.2.7
   Ribose 1-phosphate <-> ribose-5-phosphate  (cytosol)

9. beta-D-Fructose 6-phosphate:D-glyceraldehyde-3-phosphate glycolaldehyde transferase (rxn15271_c0), EC 2.2.1.1
   Glyceraldehyde3-phosphate + 6-O-phosphonato-beta-D-fructofuranose <-> D-Erythrose4-phosphate + D-Xylulose5-phosphate  (cytosol)

10. D-Xylulose 5-phosphate D-glyceraldehyde-3-phosphate-lyase (adding phosphate; acetyl-phosphate-forming) (rxn01187_c0), EC 4.1.2.22, 4.1.2.9
   Phosphate + D-Xylulose5-phosphate -> Acetylphosphate + H2O + Glyceraldehyde3-phosphate  (cytosol)

11. TRANSALDOL-RXN (rxn29919_c0), EC 2.2.1.2
   Glyceraldehyde3-phosphate + Sedoheptulose7-phosphate <-> D-Erythrose4-phosphate + 6-O-phosphonato-beta-D-fructofuranose  (cytosol)

12. ATP:(R)-glycerate 2-phosphotransferase (rxn08647_c0), EC 2.7.1.-, 2.7.1.165, 2.7.1.31
   Glycerate + ATP -> ADP + H+ + 2-Phospho-D-glycerate  (cytosol)